One subsystem of AGORA2 Clostridium perfringens E str JGS1987, a genome-scale metabolic model of Clostridium perfringens E str JGS1987, version 2.01: 3 reactions and 5 genes.

reaction | equation | compartment | EC | gene rule | PMID
NG,NG-Dimethyl-L-arginine dimethylamidohydrolase | NG,NG-Dimethyl-L-arginine + H2O <-> L-citrulline + Dimethylamine | cytosol | 3.5.3.18 | AC3_RS01015 | -
triphosphoribosyl-dephospho-CoA synthase | ATP + Dephospho-CoA + H+ <-> Adenine + 2-(5-triphosphoribosyl)-3-dephospho-CoA | cytosol | - | AC3_RS06305 or upp [WP_003452430.1] or AC3_RS08885 | -
Peptide-methionine thioredoxin-disulfide S-oxidoreductase | H2O + Peptide-L-methionine + Oxidized thioredoxin <-> Peptide-L-methionine (R)-S-oxide + Reduced thioredoxin | cytosol | - | AC3_RS14175 | -

Genes: AC3_RS01015, AC3_RS06305, upp, AC3_RS08885, AC3_RS14175

Subsystem: Others